A KEGG organism pathway
Organism: Saccharolobus islandicus Y.N.15.51 (Prokaryotes > Archaea > Thermoproteota > Saccharolobus)
Genes are placed on KEGG's reference pathway by orthology. The organism may not use every step.

Reactions:
- 7-Methyl-3-oxo-6-octenoyl-CoA => 5-Methylhex-4-enoyl-CoA. 7-Methyl-3-oxo-6-octenoyl-CoA + CoA <=> 5-Methylhex-4-enoyl-CoA + Acetyl-CoA (R08091, EC 2.3.1.16). Catalysed by acetyl-CoA acyltransferase: YN1551_2896.
- (2E)-5-Methylhexa-2,4-dienoyl-CoA => 3-Hydroxy-5-methylhex-4-enoyl-CoA. (2E)-5-Methylhexa-2,4-dienoyl-CoA + H2O <=> 3-Hydroxy-5-methylhex-4-enoyl-CoA (R08093, EC 4.2.1.17). Catalysed by enoyl-CoA hydratase: YN1551_3051.
- 5-Methyl-3-oxo-4-hexenoyl-CoA => 3-Methylcrotonyl-CoA. 5-Methyl-3-oxo-4-hexenoyl-CoA + CoA <=> 3-Methylcrotonyl-CoA + Acetyl-CoA (R08095, EC 2.3.1.16). Catalysed by acetyl-CoA acyltransferase: YN1551_2896.
- cis-2-Methyl-5-isopropylhexa-2,5-dienoyl-CoA => 3-Hydroxy-2,6-dimethyl-5-methylene-heptanoyl-CoA. cis-2-Methyl-5-isopropylhexa-2,5-dienoyl-CoA + H2O <=> 3-Hydroxy-2,6-dimethyl-5-methylene-heptanoyl-CoA (R06411, EC 4.2.1.17). Catalysed by enoyl-CoA hydratase: YN1551_3051.
- trans-2-Methyl-5-isopropylhexa-2,5-dienoyl-CoA => 3-Hydroxy-2,6-dimethyl-5-methylene-heptanoyl-CoA. trans-2-Methyl-5-isopropylhexa-2,5-dienoyl-CoA + H2O <=> 3-Hydroxy-2,6-dimethyl-5-methylene-heptanoyl-CoA (R06412, EC 4.2.1.17). Catalysed by enoyl-CoA hydratase: YN1551_3051.

Name of this pathway: Pinene, camphor and geraniol degradation - Saccharolobus islandicus Y.N.15.51
KEGG pathway sin00907
Class: Metabolism > Metabolism of terpenoids and polyketides
